A KEGG organism pathway
Organism: Streptomyces malaysiensis subsp. malaysiensis CGMCC0516 (Prokaryotes > Bacteria > Actinomycetota > Streptomyces)
Projected from a reference pathway through KEGG orthologs, so not all of it need apply to this organism.

[Reactions]
  Adipate semialdehyde => Adipate. Adipate semialdehyde + NADP+ + H2O <=> Adipate + NADPH + H+ (R05099, EC 1.2.1.4). Catalysed by NADP-dependent aldehyde dehydrogenase: BV401_12610.
  5-Carboxy-2-pentenoyl-CoA => (3S)-3-Hydroxyadipyl-CoA. 5-Carboxy-2-pentenoyl-CoA + H2O <=> (3S)-3-Hydroxyadipyl-CoA (R06942, EC 4.2.1.17). Catalysed by enoyl-CoA hydratase: BV401_30965; 3-hydroxyacyl-CoA dehydrogenase / enoyl-CoA hydratase / 3-hydroxybutyryl-CoA epimerase: BV401_35545.
  (3S)-3-Hydroxyadipyl-CoA => 3-Oxoadipyl-CoA. (3S)-3-Hydroxyadipyl-CoA + NAD+ <=> 3-Oxoadipyl-CoA + NADH + H+ (R06941, EC 1.1.1.35). Catalysed by 3-hydroxyacyl-CoA dehydrogenase / enoyl-CoA hydratase / 3-hydroxybutyryl-CoA epimerase: BV401_35545.
  Cyclohexyl isocyanide => N-Cyclohexylformamide. N-Cyclohexylformamide <=> Cyclohexyl isocyanide + H2O (R05771, EC 4.2.1.103). Catalysed by cyclohexyl-isocyanide hydratase: BV401_00505.

[Compounds on the reference map, across all species]
Cyclohexanone; Cyclohexylamine; Cyclohexanol; 2-Hydroxycyclohexan-1-one; N-(6-Aminohexanoyl)-6-aminohexanoate; epsilon-Caprolactone; 3-Oxoadipyl-CoA; 6-Aminohexanoate; Cyclohexylsulfamate; 6-Hydroxyhexan-6-olide; trans-1,2-Cyclohexanediol; 1,8-Diazacyclotetradecane-2,9-dione; Adipate semialdehyde; 6-Hydroxyhexanoic acid; Adipate; Cyclohexane-1,2-dione; epsilon-Caprolactam; Cyclohexane; N-Cyclohexylformamide; Cyclohexyl isocyanide; cis-1,2-Cyclohexanediol; Adipyl-CoA; 5-Carboxy-2-pentenoyl-CoA; (3S)-3-Hydroxyadipyl-CoA; [N-(6-Aminohexanoyl)]n; 6-Aminohexanoate cyclic oligomer

Name of this pathway: Caprolactam degradation - Streptomyces malaysiensis subsp. malaysiensis CGMCC0516
KEGG pathway sauo00930
Class: Metabolism > Xenobiotics biodegradation and metabolism

[Related pathways]
  Benzoate degradation
